Cardiolipin Biosynthesis CL(18:1(9Z)/20:2(11Z,14Z)/16:0/18:4(6Z,9Z,12Z,15Z)) (SMP0653679)

Organism: Rattus norvegicus
Category: Metabolite Pathway / Metabolic
Propagated by homology from SMP0215161

Summary
Cardiolipin (CL) is an important component of the inner mitochondrial membrane where it constitutes about 20% of the total lipid composition. It is essential for the optimal function of numerous enzymes that are involved in mitochondrial energy metabolism (Wikipedia). Cardiolipin biosynthesis occurs mainly in the mitochondria, but there also exists an alternative synthesis route for CDP-diacylglycerol that takes place in the endoplasmic reticulum. This second route may supplement this pathway. All membrane-localized enzymes are coloured dark green in the image. First, dihydroxyacetone phosphate (or glycerone phosphate) from glycolysis is used by the cytosolic enzyme glycerol-3-phosphate dehydrogenase [NAD(+)] to synthesize sn-glycerol 3-phosphate. Second, the mitochondrial outer membrane enzyme glycerol-3-phosphate acyltransferase esterifies an acyl-group to the sn-1 position of sn-glycerol 3-phosphate to form 1-acyl-sn-glycerol 3-phosphate (lysophosphatidic acid or LPA). Third, the enzyme 1-acyl-sn-glycerol-3-phosphate acyltransferase converts LPA into phosphatidic acid (PA or 1,2-diacyl-sn-glycerol 3-phosphate) by esterifying an acyl-group to the sn-2 position of the glycerol backbone. PA is then transferred to the inner mitochondrial membrane to continue cardiolipin synthesis. Fourth, magnesium-dependent phosphatidate cytidylyltransferase catalyzes the conversion of PA into CDP-diacylglycerol. Fifth, CDP-diacylglycerol--glycerol-3-phosphate 3-phosphatidyltransferase synthesizes phosphatidylglycerophosphate (PGP). Sixth, phosphatidylglycerophosphatase and protein-tyrosine phosphatase dephosphorylates PGP to form phosphatidylglycerol (PG). Last, cardiolipin synthase catalyzes the synthesis of cardiolipin by transferring a phosphatidyl group from a second CDP-diacylglycerol to PG. It requires a divalent metal cation cofactor.

References
PMID 15057822, PMID 22673903, PMID 15489334, PMID 15632090